Primary bile acid biosynthesis in Zymomonas mobilis subsp. mobilis ZM4 = ATCC 31821
Subsystem of Supplementary_file_1_iZM516 (AaroncrowAries/etiZM564), a genome-scale metabolic model of Zymomonas mobilis subsp. mobilis ZM4 = ATCC 31821. It holds 6 reactions and 3 genes.
The model file names no subsystems; reactions are grouped by the subsystem or pathway that their identifiers have in BiGG, VMH, KEGG or MetaCyc, so a group may be only a fragment of its pathway.

1. Taurocholate amidohydrolase, EC 3.5.1.74
   H2O + Taurocholate -> Taurine + Cholate  (cytosol)
   Genes: amiA [ZMO1_ZMO0195] or ZMO1_ZMOp36x001

2. 3alpha 7alpha 12alpha trihydroxy 5beta cholanoyl CoA propanoyl CoA C acyltransferase, EC 2.3.1.176
   Propionyl-CoA + Choloyl-CoA <-> CoA + 3alpha,7alpha,12alpha-Trihydroxy-5beta-24-oxocholestanoyl-CoA  (cytosol)
   Genes: ZMO1_ZMO1806

3. Glycochenodeoxycholate amidohydrolase, EC 3.5.1.24
   H2O + Glycochenodeoxycholate -> Glycine + Chenodiol  (cytosol)
   Genes: amiA [ZMO1_ZMO0195] or ZMO1_ZMOp36x001

4. chenodeoxycholoyltaurine amidohydrolase, EC 3.5.1.74
   H2O + Taurochenodeoxycholate -> Taurine + Chenodiol  (cytosol)
   Genes: amiA [ZMO1_ZMO0195] or ZMO1_ZMOp36x001

5. Glycocholate amidohydrolase, EC 3.5.1.24
   H2O + Glycocholate -> Glycine + Cholate  (cytosol)
   Genes: ZMO1_ZMOp36x001 or amiA [ZMO1_ZMO0195]

6. Propanoyl-CoA:acetyl-CoA C-acyltransferase, EC 2.3.1.176
   Propionyl-CoA + Chenodeoxycholoyl-CoA <-> CoA + 3alpha,7alpha-Dihydroxy-5beta-24-oxocholestanoyl-CoA  (cytosol)
   Genes: ZMO1_ZMO1806

Genes: amiA, ZMO1_ZMOp36x001, ZMO1_ZMO1806